# Cardiolipin Biosynthesis CL(18:1(9Z)/12:0/18:1(9Z)/12:0) (SMP0672527)

Organism: Escherichia coli O157:H7
Category: Metabolite Pathway / Metabolic

## Summary
Phospholipids are membrane components in E. coli. The major phospholipids of E. coli are phosphatidylethanolamine, phosphatidylglycerol, and cardiolipin. All phospholipids contain sn-glycerol-3-phosphate esterified with fatty acids at the sn-1 and sn-2 positions. The reaction starts from a glycerone phosphate (dihydroxyacetone phosphate) produced in glycolysis. The glycerone phosphate is transformed into an sn-glycerol 3-phosphate (glycerol 3 phosphate) by NADPH-driven glycerol-3-phosphate dehydrogenase. sn-Glycerol 3-phosphate is transformed to a 1-acyl-sn-glycerol 3-phosphate (lysophosphatidic acid). This can be achieved by an sn-glycerol-3-phosphate acyltransferase that interacts either with a long-chain acyl-CoA or with an acyl-[acp]. The 1-acyl-sn-glycerol 3-phosphate is transformed into a 1,2-diacyl-sn-glycerol 3-phosphate (phosphatidic acid) through a 1-acylglycerol-3-phosphate O-acyltransferase. This compound is then converted into a CPD-diacylglycerol through a CTP phosphatidate cytididyltransferase. CPD-diacylglycerol can be transformed either into an L-1-phosphatidylserine or an L-1-phosphatidylglycerol-phosphate through a phosphatidylserine synthase or a phosphatidylglycerophosphate synthase, respectively. The L-1-phosphatidylserine transforms into L-1-phosphatidylethanolamine through a phosphatidylserine decarboxylase. On the other hand, L-1-phosphatidylglycerol-phosphate gets transformed into an L-1-phosphatidyl-glycerol through a phosphatidylglycerophosphatase. These 2 products combine to produce a cardiolipin and an ethanolamine. The L-1 phosphatidyl-glycerol can also interact with cardiolipin synthase resulting in a glycerol and a cardiolipin.

## References
PMID 8041620, PMID 9278503, PMID 16738553, PMID 10074094, PMID 6251087, PMID 6997313, PMID 1557036, PMID 2995358, PMID 2002065, PMID 9205837, PMID 3042771, PMID 7610040, PMID 3003065, PMID 8195097, PMID 9097040, PMID 2846511, PMID 8940025